One subsystem of EMBL GEMs Massilibacterium senegalense mt8, a genome-scale metabolic model of Massilibacterium senegalense mt8: 30 reactions and 23 genes.
The model file names no subsystems; reactions are grouped by the subsystem or pathway that their identifiers have in BiGG, VMH, KEGG or MetaCyc, so a group may be only a fragment of its pathway.

1. Acetaldehyde reversible transport
   Acetaldehyde [extracellular space] <=> Acetaldehyde [cytosol]
   Genes: none (spontaneous)

2. L alanine reversible transport via proton symport
   L-Alanine [extracellular space] + H+ [extracellular space] <=> L-Alanine [cytosol] + H+ [cytosol]
   Genes: WP_062197088.1 or WP_062200302.1

3. Alanine-Sodium symporter
   L-Alanine [extracellular space] + Sodium [extracellular space] => L-Alanine [cytosol] + Sodium [cytosol]
   Genes: WP_062197088.1

4. Benzoate transport (diffusion)
   Benzoate [extracellular space] <=> Benzoate [cytosol]
   Genes: none (spontaneous)

5. Lysine/Cadaverine antiporter
   1,5-Diaminopentane [cytosol] + H+ [extracellular space] + L-Lysine [extracellular space] => H+ [cytosol] + L-Lysine [cytosol] + 1,5-Diaminopentane [extracellular space]

6. Citrate transport via succinate antiport
   Succinate [cytosol] + Citrate [extracellular space] => Citrate [cytosol] + Succinate [extracellular space]
   Genes: WP_062197706.1

7. CO2 transporter via diffusion
   CO2 [extracellular space] <=> CO2 [cytosol]
   Genes: none (spontaneous)

8. M-diaminopimelic acid ABC transport
   ATP [cytosol] + H2O [cytosol] + Meso-2,6-Diaminoheptanedioate [extracellular space] => Meso-2,6-Diaminoheptanedioate [cytosol] + ADP [cytosol] + H+ [cytosol] + Phosphate [cytosol]

9. D lactate transport via proton symport
   H+ [extracellular space] + D-Lactate [extracellular space] <=> H+ [cytosol] + D-Lactate [cytosol]

10. Ethanolamine transport via diffusion  extracellular
   Ethanolamine [extracellular space] <=> Ethanolamine [cytosol]

11. Glycolate transport via proton symport, reversible
   Glycolate [extracellular space] + H+ [extracellular space] <=> Glycolate [cytosol] + H+ [cytosol]

12. Glycine reversible transport via proton symport
   Glycine [extracellular space] + H+ [extracellular space] <=> Glycine [cytosol] + H+ [cytosol]
   Genes: WP_062197088.1 or WP_062200302.1

13. Guanine reversible transport via proton symport
   Guanine [extracellular space] + H+ [extracellular space] => Guanine [cytosol] + H+ [cytosol]
   Genes: WP_062197188.1

14. H2O transport via diffusion
   H2O [extracellular space] <=> H2O [cytosol]
   Genes: none (spontaneous)

15. H2St
   Hydrogen sulfide [extracellular space] <=> Hydrogen sulfide [cytosol]
   Genes: none (spontaneous)

16. Hypoxanthine reversible transport via proton symport
   H+ [extracellular space] + Hypoxanthine [extracellular space] => H+ [cytosol] + Hypoxanthine [cytosol]
   Genes: WP_062197188.1

17. Potassium reversible transport  via proton symport
   H+ [extracellular space] + Potassium [extracellular space] => H+ [cytosol] + Potassium [cytosol]
   Genes: (WP_062197486.1 and WP_062197550.1) or (WP_062197550.1 and WP_062197551.1)

18. Sodium proton antiporter  HNA is 11
   Sodium [cytosol] + H+ [extracellular space] => H+ [cytosol] + Sodium [extracellular space]
   Genes: WP_062197982.1 or WP_062198097.1 or WP_062198613.1 or WP_062198772.1 or WP_062198774.1 or WP_062198776.1 or WP_062198777.1 or WP_062198778.1 or WP_082419007.1

19. Sodium proton antiporter (H:NA is 1.5)
   2 Sodium [cytosol] + 3 H+ [extracellular space] => 3 H+ [cytosol] + 2 Sodium [extracellular space]
   Genes: WP_062199476.1

20. Ammonia reversible transport
   Ammonium [extracellular space] <=> Ammonium [cytosol]
   Genes: none (spontaneous)

21. O2 transport  diffusion
   O2 [extracellular space] <=> O2 [cytosol]
   Genes: none (spontaneous)

22. Phosphate reversible transport via symport
   H+ [extracellular space] + Phosphate [extracellular space] <=> H+ [cytosol] + Phosphate [cytosol]
   Genes: WP_062198014.1

23. Pantothenate reversible transport via proton symport
   H+ [extracellular space] + (R)-Pantothenate [extracellular space] <=> H+ [cytosol] + (R)-Pantothenate [cytosol]
   Genes: WP_062199427.1

24. Pantothenate sodium symporter
   Sodium [extracellular space] + (R)-Pantothenate [extracellular space] <=> Sodium [cytosol] + (R)-Pantothenate [cytosol]
   Genes: WP_062199098.1

25. L proline reversible transport via proton symport
   H+ [extracellular space] + L-Proline [extracellular space] <=> H+ [cytosol] + L-Proline [cytosol]
   Genes: WP_062201285.1

26. Na+/Proline-L symporter
   Sodium [extracellular space] + L-Proline [extracellular space] => Sodium [cytosol] + L-Proline [cytosol]
   Genes: WP_062201285.1

27. SO4t4 2
   2 Sodium [extracellular space] + Sulfate [extracellular space] => 2 Sodium [cytosol] + Sulfate [cytosol]
   Genes: WP_062197360.1

28. Spermidine transport out via proton antiport
   Spermidine [cytosol] + H+ [extracellular space] => H+ [cytosol] + Spermidine [extracellular space]
   Genes: WP_074018128.1

29. Thiamine transport in via proton symport
   H+ [extracellular space] + Thiamin [extracellular space] => H+ [cytosol] + Thiamin [cytosol]

30. Urea transport via facilitate diffusion
   Urea [extracellular space] <=> Urea [cytosol]

Subsystem: Transport, extracellular